# Sulfur cycle - Microterricola viridarii
KEGG pathway mvd01320
Organism: Microterricola viridarii (Prokaryotes > Bacteria > Actinomycetota > Microterricola)
The steps and any description are KEGG's general ones. This genome's genes are matched to them by orthology.
Class: Pathway map

Reactions:
* Hydrogen sulfide => L-Cysteine. O-Acetyl-L-serine + Hydrogen sulfide <=> L-Cysteine + Acetate (R00897, EC 2.5.1.47). Catalysed by cysteine synthase: AWU67_02715.

Modules complete in this genome:
* Cysteine biosynthesis, serine => cysteine (M00021)
